Cardiolipin Biosynthesis CL(11:0/11:0/18:0/21:0) (SMP0606336)

Organism: Rattus norvegicus
Category: Metabolite Pathway / Metabolic
Propagated by homology from SMP0182611

Summary:
Cardiolipin (CL) is an important component of the inner mitochondrial membrane where it constitutes about 20% of the total lipid composition. It is essential for the optimal function of numerous enzymes that are involved in mitochondrial energy metabolism (Wikipedia). Cardiolipin biosynthesis occurs mainly in the mitochondria, but there also exists an alternative synthesis route for CDP-diacylglycerol that takes place in the endoplasmic reticulum. This second route may supplement this pathway. All membrane-localized enzymes are coloured dark green in the image. First, dihydroxyacetone phosphate (or glycerone phosphate) from glycolysis is used by the cytosolic enzyme glycerol-3-phosphate dehydrogenase [NAD(+)] to synthesize sn-glycerol 3-phosphate. Second, the mitochondrial outer membrane enzyme glycerol-3-phosphate acyltransferase esterifies an acyl-group to the sn-1 position of sn-glycerol 3-phosphate to form 1-acyl-sn-glycerol 3-phosphate (lysophosphatidic acid or LPA). Third, the enzyme 1-acyl-sn-glycerol-3-phosphate acyltransferase converts LPA into phosphatidic acid (PA or 1,2-diacyl-sn-glycerol 3-phosphate) by esterifying an acyl-group to the sn-2 position of the glycerol backbone. PA is then transferred to the inner mitochondrial membrane to continue cardiolipin synthesis. Fourth, magnesium-dependent phosphatidate cytidylyltransferase catalyzes the conversion of PA into CDP-diacylglycerol. Fifth, CDP-diacylglycerol--glycerol-3-phosphate 3-phosphatidyltransferase synthesizes phosphatidylglycerophosphate (PGP). Sixth, phosphatidylglycerophosphatase and protein-tyrosine phosphatase dephosphorylates PGP to form phosphatidylglycerol (PG). Last, cardiolipin synthase catalyzes the synthesis of cardiolipin by transferring a phosphatidyl group from a second CDP-diacylglycerol to PG. It requires a divalent metal cation cofactor.

References:
PMID 15057822, PMID 22673903, PMID 15489334, PMID 15632090